A KEGG organism pathway
Organism: Maricaulis maris (Prokaryotes > Bacteria > Alphaproteobacteria > Maricaulis)
Derived from the reference map by orthology, which does not show that the pathway is active here.
Only part of this genome's gene assignments is listed here.

Reactions
* 2-Hydroxy-2,4-pentadienoate => 4-Hydroxy-2-oxopentanoate. 2-Hydroxy-2,4-pentadienoate + H2O <=> 4-Hydroxy-2-oxopentanoate (R02601, EC 4.2.1.80). Catalysed by 2-keto-4-pentenoate hydratase: Mmar10_0237.
* Phenol => 4-Hydroxybenzoate. 4-Hydroxybenzoate <=> Phenol + CO2 (R01238, EC 4.1.1.61). Catalysed by flavin prenyltransferase: Mmar10_2570.
* epsilon-Caprolactone => 6-Hydroxyhexanoic acid. epsilon-Caprolactone + H2O <=> 6-Hydroxyhexanoic acid (R03751, EC 3.1.1.17). Catalysed by gluconolactonase: Mmar10_2728.

This pathway is Degradation of aromatic compounds - Maricaulis maris.
KEGG pathway mmr01220
Class: Pathway map
